One subsystem of SRR9274844.asm1 (Gibbons-Lab/2021_microbiome_course_data), a genome-scale metabolic model of an organism or community that the file does not name: 110 reactions and 149 genes.
The model file names no subsystems; reactions are grouped by the subsystem or pathway that their identifiers have in BiGG, VMH, KEGG or MetaCyc, so a group may be only a fragment of its pathway.

reaction | equation | compartment | EC | gene rule | PMID
Arsenate reductase | Arsenate + 2 Reduced glutathione + 2 H+ → Arsenite + Oxidized glutathione + H2O | cytosol | 1.20.4.1 | k141_1169_27 or (k141_1217_24 and k141_300_4) | -
Calcium (Ca+2) transport out via proton antiport (periplasm) | Calcium [cytosol] + H+ [periplasm] → Calcium [periplasm] + H+ [cytosol] | several | - | k141_245_64 or k141_555_21 | -
Calcium / sodium antiporter (1:1) | Calcium [cytosol] + Sodium [periplasm] ⇌ Calcium [periplasm] + Sodium [cytosol] | several | - | k141_1237_53 or k141_958_66 | -
Coprogen(Fe(III)) reductase | 2 Coprogen + Reduced FMN → 2 Coprogen unloaded (no Fe(III)) + 2 Fe2+ + FMN C17H19N4O9P + 2 H+ | cytosol | - | - | -
Coprogen unloaded secretion | Coprogen unloaded (no Fe(III)) [cytosol] + H+ [periplasm] → Coprogen unloaded (no Fe(III)) [periplasm] + H+ [cytosol] | several | - | - | -
Coprogen unloaded secretion (extracellular) | Coprogen unloaded (no Fe(III)) [periplasm] + H+ [periplasm] → Coprogen unloaded (no Fe(III)) [extracellular space] + H+ [cytosol] | several | - | - | -
Iron (Fe+2) transport out via proton antiport (periplasm) | Fe2+ [cytosol] + H+ [periplasm] → Fe2+ [periplasm] + H+ [cytosol] | several | - | k141_678_16 | -
Iron (II) transport via ABC system (periplasm) | ATP [cytosol] + Fe2+ [periplasm] + H2O [cytosol] → ADP [cytosol] + Fe2+ [cytosol] + H+ [cytosol] + Phosphate [cytosol] | several | - | k141_300_114 or (k141_150_3 and k141_150_4 and k141_150_5 and k141_150_6) | -
Iron (II) transport in via proton symport (periplasm) | Fe2+ [periplasm] + H+ [periplasm] → Fe2+ [cytosol] + H+ [cytosol] | several | - | k141_1269_3 | -
Iron (+2) transport in via permease (no H+) | Fe2+ [periplasm] → Fe2+ [cytosol] | several | - | k141_1216_36 | -
Ferroxidase | 4 Fe2+ + 4 H+ + O2 → 4 Iron (Fe3+) + 2 H2O | periplasm | 1.16.3.1 | k141_1784_14 or k141_242_3 | -
Iron (III) transport via ABC system (periplasm to cytoplasm) | ATP [cytosol] + Iron (Fe3+) [periplasm] + H2O [cytosol] → ADP [cytosol] + Iron (Fe3+) [cytosol] + H+ [cytosol] + Phosphate [cytosol] | several | 3.6.3.30 | (k141_108_24 and k141_1239_17) or (k141_108_24 and k141_1653_43) or (k141_1634_65 and k141_499_3) or (k141_1634_65 and k141_51_122) | -
Cuprous Oxidase (Cu+1) | 4 Cu+ + 4 H+ + O2 → 4 Copper + 2 H2O | periplasm | 1.16.3 | k141_1784_14 | -
Copper transport in via permease (no H+) | Copper [periplasm] → Copper [cytosol] | several | - | k141_1216_36 | -
Copper (Cu+2) ABC transporter (periplasm) | ATP [cytosol] + Copper [cytosol] + H2O [cytosol] → ADP [cytosol] + Copper [periplasm] + H+ [cytosol] + Phosphate [cytosol] | several | 3.6.3.4 | k141_1491_130 or k141_300_54 | -
Cyanide sulfurtransferase (periplasmic) | Hydrogen cyanide + Thiosulfate → H+ + Sulfite + Thiocyanate | periplasm | 2.8.1.1 | k141_1634_66 or k141_1825_9 | -
23dhbsz3  Fe III import | 2-3-dihydroxybenzoylserine trimer-Fe-III [extracellular space] + H+ [periplasm] → 2-3-dihydroxybenzoylserine trimer-Fe-III [periplasm] + H+ [cytosol] | several | - | (k141_1477_8 and k141_1733_22 and k141_482_7 and k141_482_8) or (k141_1477_8 and k141_380_3 and k141_482_7 and k141_482_8) | -
23dhbsz3 Fe III transport via ABC system periplasm | ATP [cytosol] + 2-3-dihydroxybenzoylserine trimer-Fe-III [periplasm] + H2O [cytosol] → ADP [cytosol] + 2-3-dihydroxybenzoylserine trimer-Fe-III [cytosol] + H+ [cytosol] + Phosphate [cytosol] | several | - | k141_380_10 and k141_380_12 and k141_380_8 and k141_380_9 | -
Fe(III)-(2,3-dihydroxybenzoylserine)3 reductase via NADPH | 2 2-3-dihydroxybenzoylserine trimer-Fe-III + Nicotinamide adenine dinucleotide phosphate - reduced → 2 2-3-dihydroxybenzoylserine trimer + 2 Fe2+ + 3 H+ + Nicotinamide adenine dinucleotide phosphate | cytosol | - | k141_1216_10 | -
23DHBS polymer hydrolase | 2-3-dihydroxybenzoylserine trimer + H2O → 2-3-dihydroxybenzoylserine dimer + 2,3-dihydroxybenzoylserine + H+ | cytosol | - | k141_380_4 | -
23DHBS polymer hydrolase | 2-3-dihydroxybenzoylserine dimer + H2O → 2 2,3-dihydroxybenzoylserine + H+ | cytosol | - | k141_380_4 | -
Fe3dhbzs3 Fe III reduction and offloading | Flavin adenine dinucleotide reduced + 2 2-3-dihydroxybenzoylserine trimer-Fe-III → 2 2-3-dihydroxybenzoylserine trimer + Flavin adenine dinucleotide oxidized + 2 Fe2+ + 4 H+ | cytosol | - | k141_380_4 | -
Fe3dhbzs3 Fe III reduction and offloading | 2 2-3-dihydroxybenzoylserine trimer-Fe-III + Reduced FMN → 2 2-3-dihydroxybenzoylserine trimer + 2 Fe2+ + FMN C17H19N4O9P + 4 H+ | cytosol | - | k141_380_4 | -
Fe3dhbzs3 Fe III reduction and offloading | 2 2-3-dihydroxybenzoylserine trimer-Fe-III + Reduced riboflavin → 2 2-3-dihydroxybenzoylserine trimer + 2 Fe2+ + 4 H+ + Riboflavin C17H20N4O6 | cytosol | - | k141_380_4 | -
FMNH2-dependent monooxygenase | Reduced FMN + Isethionic acid + O2 → FMN C17H19N4O9P + Glycolaldehyde + H2O + H+ + Sulfite | cytosol | 1.14.14.5 | k141_959_27 | -
FMNH2-dependent monooxygenase (methanesulfonate) | Reduced FMN + Methanesulfonate + O2 → Formaldehyde + FMN C17H19N4O9P + H2O + H+ + Sulfite | cytosol | 1.14.14.34, 1.14.14.5 | k141_959_27 | -
FMNH2-dependent monooxygenase (ethanesulfonate) | Ethanesulfonate + Reduced FMN + O2 → Acetaldehyde + FMN C17H19N4O9P + H2O + H+ + Sulfite | cytosol | - | k141_959_27 | -
FMNH2-dependent monooxygenase (butanesulfonate) | Butanesulfonate + Reduced FMN + O2 → Butanal + FMN C17H19N4O9P + H2O + H+ + Sulfite | cytosol | 1.14.14.5 | k141_959_27 | -
FMNH2-dependent monooxygenase (sulfoacetate) | Reduced FMN + O2 + Sulfoacetate → FMN C17H19N4O9P + Glyoxylate + H2O + H+ + Sulfite | cytosol | - | k141_959_27 | -
Ferric-dicitrate reductase via nadph | 2 Fe(III)dicitrate + Nicotinamide adenine dinucleotide phosphate - reduced → 4 Citrate + 2 Fe2+ + H+ + Nicotinamide adenine dinucleotide phosphate | cytosol | - | k141_1216_10 | -
Iron transport from ferric-dicitrate via ABC system (periplasm) | ATP [cytosol] + Fe(III)dicitrate [periplasm] + H2O [cytosol] → ADP [cytosol] + 2 Citrate [cytosol] + Iron (Fe3+) [cytosol] + H+ [cytosol] + Phosphate [cytosol] | several | - | (k141_1491_48 and k141_1491_49) or (k141_958_39 and k141_958_41) or (k141_958_40 and k141_958_41) or (k141_804_10 and k141_804_11 and k141_804_12) or (k141_1505_4 and k141_1505_5 and k141_1505_6 and k141_1505_7) | -
Ferric 2,3-dihydroxybenzoylserine transport via ABC system (periplasm) | ATP [cytosol] + Ferric 2,3-dihydroxybenzoylserine [periplasm] + H2O [cytosol] → ADP [cytosol] + Ferric 2,3-dihydroxybenzoylserine [cytosol] + H+ [cytosol] + Phosphate [cytosol] | several | - | k141_380_10 and k141_380_12 and k141_380_8 and k141_380_9 | -
Release of Fe(III) from ferric 2,3-dihydroxybenzoylserine | Ferric 2,3-dihydroxybenzoylserine → 2,3-dihydroxybenzoylserine + Iron (Fe3+) | cytosol | - | - | -
Ferric-dicitrate transport via ABC system (periplasm) | ATP [cytosol] + Fe(III)hydroxamate [periplasm] + H2O [cytosol] → ADP [cytosol] + Fe(III)hydroxamate [cytosol] + H+ [cytosol] + Phosphate [cytosol] | several | - | k141_804_10 and k141_804_11 and k141_804_12 | -
Fe(III)hydroxamate reductase | 2 Fe(III)hydroxamate + Reduced riboflavin → 2 Fe2+ + 2 Fe(III)hydoxamate, unloaded + 2 H+ + Riboflavin C17H20N4O6 | cytosol | - | - | -
Fe(III)hydroxamate unloaded secretion | Fe(III)hydoxamate, unloaded [cytosol] + H+ [periplasm] → Fe(III)hydoxamate, unloaded [periplasm] + H+ [cytosol] | several | - | - | -
Fe(III)hydroxamate unloaded secretion (extracellular) | Fe(III)hydoxamate, unloaded [periplasm] + H+ [periplasm] → Fe(III)hydoxamate, unloaded [extracellular space] + H+ [cytosol] | several | - | - | -
Fe-enterobactin transport via ABC system (periplasm) | ATP [cytosol] + Fe-enterobactin [periplasm] + H2O [cytosol] → ADP [cytosol] + Fe-enterobactin [cytosol] + H+ [cytosol] + Phosphate [cytosol] | several | 3.6.3.34 | k141_380_10 and k141_380_12 and k141_380_8 and k141_380_9 | -
Enterochelin Esterase (Fe containing) | Fe-enterobactin + 3 H2O → 3 2,3-dihydroxybenzoylserine + Iron (Fe3+) + 2 H+ | cytosol | - | k141_380_4 | -
Enterochelin Esterase (Fe containing) | Fe-enterobactin + H2O + H+ → 2-3-dihydroxybenzoylserine trimer-Fe-III | cytosol | - | k141_380_4 | -
Fe-enterobactin reduction (Fe(III)-unloading) | Flavin adenine dinucleotide reduced + 2 Fe-enterobactin → 2 Enterochelin + Flavin adenine dinucleotide oxidized + 2 Fe2+ + 2 H+ | cytosol | - | k141_380_4 | -
Enterochelin Esterase | Enterochelin + 3 H2O → 3 2,3-dihydroxybenzoylserine + 2 H+ | cytosol | 3.1.1 | k141_380_4 | -
Enterobactin hydrolase | Enterochelin + H2O → 2-3-dihydroxybenzoylserine trimer | cytosol | - | k141_380_4 | -
Fe-enterobactin reduction (Fe(III)-unloading) | 2 Fe-enterobactin + Reduced FMN → 2 Enterochelin + 2 Fe2+ + FMN C17H19N4O9P + 2 H+ | cytosol | - | k141_380_4 | -
Fe-enterobactin reduction (Fe(III)-unloading) | 2 Fe-enterobactin + Reduced riboflavin → 2 Enterochelin + 2 Fe2+ + 2 H+ + Riboflavin C17H20N4O6 | cytosol | - | k141_380_4 | -
Fe-enterobactin reduction via nadph | 2 Fe-enterobactin + Nicotinamide adenine dinucleotide phosphate - reduced → 2 Enterochelin + 2 Fe2+ + H+ + Nicotinamide adenine dinucleotide phosphate | cytosol | - | k141_1216_10 | -
Enterochelin transport (secretion periplasm) | Enterochelin [periplasm] + H+ [periplasm] → Enterochelin [extracellular space] + H+ [cytosol] | several | - | k141_1216_43 | -
Ferroxamine transport via ABC system (periplasm) | ATP [cytosol] + Generic ferrioxamine-Fe-III [periplasm] + H2O [cytosol] → ADP [cytosol] + Generic ferrioxamine-Fe-III [cytosol] + H+ [cytosol] + Phosphate [cytosol] | several | - | (k141_1491_48 and k141_1491_49) or (k141_958_39 and k141_958_41) or (k141_958_40 and k141_958_41) or (k141_804_10 and k141_804_11 and k141_804_12) | -
Ferroxamine reductase | Flavin adenine dinucleotide reduced + 2 Generic ferrioxamine-Fe-III → Flavin adenine dinucleotide oxidized + 2 Fe2+ + 2 Ferroxamine minus Fe(3) + 2 H+ | cytosol | - | k141_1563_42 or k141_473_92 | -
Ferroxamine (minus Fe3) secretion (to periplasm) | Ferroxamine minus Fe(3) [cytosol] + H+ [periplasm] → Ferroxamine minus Fe(3) [periplasm] + H+ [cytosol] | several | - | - | -
Ferroxamine (minus Fe3) secretion (to extracellular) | Ferroxamine minus Fe(3) [periplasm] + H+ [periplasm] → Ferroxamine minus Fe(3) [extracellular space] + H+ [cytosol] | several | - | - | -
Ferroxamine reductase | 2 Generic ferrioxamine-Fe-III + Reduced FMN → 2 Fe2+ + 2 Ferroxamine minus Fe(3) + FMN C17H19N4O9P + 2 H+ | cytosol | - | k141_1563_42 or k141_473_92 | -
Ferroxamine reductase | 2 Generic ferrioxamine-Fe-III + Reduced riboflavin → 2 Fe2+ + 2 Ferroxamine minus Fe(3) + 2 H+ + Riboflavin C17H20N4O6 | cytosol | - | k141_1563_42 or k141_473_92 | -
Mercury (Hg+2) ABC transporter (periplasm) | ATP [cytosol] + H2O [cytosol] + Mercury charged 2 [cytosol] → ADP [cytosol] + H+ [cytosol] + Mercury charged 2 [periplasm] + Phosphate [cytosol] | several | - | k141_300_54 | -
Mercury (Hg+2) transport out via proton antiport (periplasm) | H+ [periplasm] + Mercury charged 2 [cytosol] → H+ [cytosol] + Mercury charged 2 [periplasm] | several | - | k141_678_16 | -
Magnesium (+2) transport in via diffusion | Magnesium [periplasm] → Magnesium [cytosol] | several | - | k141_1902_27 or k141_342_112 or k141_473_51 | -
Magnesium (Mg+2) ABC transporter (ubtake, periplasm) | ATP [cytosol] + H2O [cytosol] + Magnesium [periplasm] → ADP [cytosol] + H+ [cytosol] + Magnesium [cytosol] + Phosphate [cytosol] | several | 3.6.3.2 | k141_1469_11 or k141_699_9 or (k141_1391_13 and k141_342_112) | -
Molybdate transport via ABC system (periplasm) | ATP [cytosol] + H2O [cytosol] + Molybdate [periplasm] → ADP [cytosol] + H+ [cytosol] + Molybdate [cytosol] + Phosphate [cytosol] | several | 3.6.3.29 | k141_1906_44 or (k141_1684_87 and k141_1684_88) or (k141_1334_1 and k141_493_11 and k141_493_12) or (k141_1684_87 and k141_1684_88 and k141_1684_89) or (k141_1334_1 and k141_1334_2 and k141_493_11 and k141_493_12) or (k141_1334_1 and k141_493_11 and k141_493_12 and k141_678_19) | -
Nitrious oxide transport (diffusion) | Nitrous oxide [periplasm] ⇌ Nitrous oxide [cytosol] | several | - | none (spontaneous) | -
Sodium proton antiporter (H:NA is 1.5) (periplasm) | 3 H+ [periplasm] + 2 Sodium [cytosol] → 3 H+ [cytosol] + 2 Sodium [periplasm] | several | - | k141_1615_14 | -
Sodium proton antiporter (H:NA is 2) (periplasm) | 2 H+ [periplasm] + Sodium [cytosol] → 2 H+ [cytosol] + Sodium [periplasm] | several | - | k141_1653_95 | -
Sodium transport out via proton antiport (cytoplasm to periplasm) | H+ [periplasm] + Sodium [cytosol] → H+ [cytosol] + Sodium [periplasm] | several | - | k141_1048_13 or k141_1357_37 or k141_1615_7 or k141_1684_2 or k141_494_9 or k141_555_21 or k141_93_13 | -
Ammonia reversible transport (periplasm) | Ammonium [periplasm] ⇌ Ammonium [cytosol] | several | - | k141_1156_164 or k141_517_8 (can also be spontaneous) | -
NO transport (diffusion) | Nitric oxide [periplasm] ⇌ Nitric oxide [cytosol] | several | - | none (spontaneous) | -
O2 transport via diffusion (periplasm) | O2 [periplasm] ⇌ O2 [cytosol] | several | - | none (spontaneous) | -
Phosphate reversible transport via symport (periplasm) | H+ [periplasm] + Phosphate [periplasm] → H+ [cytosol] + Phosphate [cytosol] | several | - | k141_1902_22 or k141_300_25 or k141_942_1 | -
Phosphate export via facillated diffusion (periplasm) | Phosphate [cytosol] → Phosphate [periplasm] | several | - | k141_604_9 | -
Phosphate transport via ABC system (uptake, periplasm) | ATP [cytosol] + H2O [cytosol] + Phosphate [periplasm] → ADP [cytosol] + H+ [cytosol] + 2 Phosphate [cytosol] | several | 3.6.3.27 | (k141_1156_101 and k141_1156_102 and k141_157_11) or (k141_1156_100 and k141_974_23 and k141_974_24 and k141_974_25) or (k141_157_11 and k141_974_23 and k141_974_24 and k141_974_25) or (k141_974_23 and k141_974_24 and k141_974_25 and k141_974_26) or (k141_1156_100 and k141_157_11 and k141_300_96 and k141_974_23 and k141_974_24 and k141_974_25) | -
Salmochelin s2 Fe III import | H+ [periplasm] + Salmochelin-S2-Fe-III [extracellular space] → H+ [cytosol] + Salmochelin-S2-Fe-III [periplasm] | several | - | k141_380_3 | -
Salmochelin s2 Fe III transport via ABC system periplasm | ATP [cytosol] + H2O [cytosol] + Salmochelin-S2-Fe-III [periplasm] → ADP [cytosol] + H+ [cytosol] + Phosphate [cytosol] + Salmochelin-S2-Fe-III [cytosol] | several | - | k141_380_10 and k141_380_12 and k141_380_8 and k141_380_9 | -
Salmochelin s2 Fe III reduction and offloading | Flavin adenine dinucleotide reduced + 2 Salmochelin-S2-Fe-III → Flavin adenine dinucleotide oxidized + 2 Fe2+ + 4 H+ + 2 Salmochelin-S2 | cytosol | - | - | -
Salmochelin s2 hydrolase | H2O + Salmochelin-S2 → Salmochelin-S1 + Salmochelin-SX | cytosol | - | - | -
Salmochelin s1 hydrolase | H2O + Salmochelin-S1 → 2,3-dihydroxybenzoylserine + Salmochelin-SX + H+ | cytosol | - | - | -
Salmochelin S4 Fe III transport via ABC system periplasm | ATP [cytosol] + H2O [cytosol] + Salmochelin-S4-Fe-III [periplasm] → ADP [cytosol] + H+ [cytosol] + Phosphate [cytosol] + Salmochelin-S4-Fe-III [cytosol] | several | - | k141_380_10 and k141_380_12 and k141_380_8 and k141_380_9 | -
Salmochelin S4 Fe III reduction Fe III unloading | Reduced FMN + 2 Salmochelin-S4-Fe-III → 2 Fe2+ + FMN C17H19N4O9P + 4 H+ + 2 Salmochelin-S4 | cytosol | - | - | -
Salmochelin S4 transport secretion periplasm | H+ [periplasm] + Salmochelin-S4 [periplasm] → H+ [cytosol] + Salmochelin-S4 [extracellular space] | several | - | - | -
Selenite transport via diffusion, cytosol | Selenite [extracellular space] ⇌ Selenite [cytosol] | several | - | - | -
Selenatenate transport via ABC system (periplasm) | ATP [cytosol] + H2O [cytosol] + Selenate [periplasm] → ADP [cytosol] + H+ [cytosol] + Phosphate [cytosol] + Selenate [cytosol] | several | - | (k141_1334_1 and k141_493_11 and k141_678_19) or (k141_1738_7 and k141_1738_8 and k141_1738_9) or (k141_959_25 and k141_959_26 and k141_959_28) or (k141_1334_1 and k141_1334_2 and k141_493_11 and k141_493_12) or (k141_1334_1 and k141_493_11 and k141_493_12 and k141_678_19) | -
Selenate reductase | Menaquinol 8 + Selenate → H2O + Menaquinone 8 + Selenite | cytosol | - | k141_243_4 or (k141_1312_8 and k141_1312_9) or (k141_1312_6 and k141_1312_7 and k141_1312_8 and k141_1312_9) | -
Selenate transport via proton symport (periplasm) | 2 H+ [periplasm] + Selenate [periplasm] → 2 H+ [cytosol] + Selenate [cytosol] | several | - | k141_1334_1 and k141_1334_2 and k141_493_11 and k141_493_12 | -
Selenite ABC transporter (periplasm) | ATP [cytosol] + H2O [cytosol] + Selenite [periplasm] → ADP [cytosol] + H+ [cytosol] + Phosphate [cytosol] + Selenite [cytosol] | several | - | (k141_1334_1 and k141_1334_2 and k141_493_11 and k141_493_12) or (k141_1334_1 and k141_493_11 and k141_493_12 and k141_678_19) | -
Selenite transport via proton symport (periplasm) | H+ [periplasm] + Selenite [periplasm] → H+ [cytosol] + Selenite [cytosol] | several | - | k141_1334_1 and k141_1334_2 and k141_493_11 and k141_493_12 | -
Sulfate transport in via proton symport (periplasm to cytoplasm) | H+ [periplasm] + Sulfate [periplasm] → H+ [cytosol] + Sulfate [cytosol] | several | - | k141_107_34 or k141_493_3 or k141_555_31 | -
Sulfate transport via ABC system (periplasm) | ATP [cytosol] + H2O [cytosol] + Sulfate [periplasm] → ADP [cytosol] + H+ [cytosol] + Phosphate [cytosol] + Sulfate [cytosol] | several | 3.6.3.25 | (k141_1334_1 and k141_493_11 and k141_493_12) or (k141_1684_87 and k141_1684_88 and k141_1684_89) or (k141_1334_1 and k141_1334_2 and k141_493_11 and k141_493_12) or (k141_1334_1 and k141_493_11 and k141_493_12 and k141_678_19) | -
Thiosulfate transport via ABC system (periplasm) | ATP [cytosol] + H2O [cytosol] + Thiosulfate [periplasm] → ADP [cytosol] + H+ [cytosol] + Phosphate [cytosol] + Thiosulfate [cytosol] | several | 3.6.3.25 | (k141_1334_1 and k141_493_11 and k141_493_12) or (k141_1334_1 and k141_1334_2 and k141_493_11 and k141_493_12) or (k141_1334_1 and k141_493_11 and k141_493_12 and k141_678_19) | -
Cadmium (Cd+2) ABC transporter (periplasm) | ATP [cytosol] + Cadmium [cytosol] + H2O [cytosol] → ADP [cytosol] + Cadmium [periplasm] + H+ [cytosol] + Phosphate [cytosol] | several | 3.6.3.3, 3.6.3.46 | k141_300_54 | -
Cadmium (+2) transport in via permease (no H+) | Cadmium [periplasm] → Cadmium [cytosol] | several | - | k141_1216_36 | -
Cadmium (Cd+2) transport out via proton antiport (periplasm) | Cadmium [cytosol] + H+ [periplasm] → Cadmium [periplasm] + H+ [cytosol] | several | - | k141_1684_100 or k141_678_16 | -
Chloride transport out via proton antiport (2:1) (periplasm) | 2 Chloride [cytosol] + H+ [periplasm] → 2 Chloride [periplasm] + H+ [cytosol] | several | - | k141_1312_11 or k141_281_5 or k141_804_14 | -
Chloride ion transport in via diffusion (periplasm) | Chloride [periplasm] → Chloride [cytosol] | several | - | k141_1312_11 | -
Cobalt (Co+2) ABC transporter (periplasm) | ATP [cytosol] + Co2+ [cytosol] + H2O [cytosol] → ADP [cytosol] + Co2+ [periplasm] + H+ [cytosol] + Phosphate [cytosol] | several | - | k141_300_54 or (k141_1478_17 and k141_1478_19 and k141_190_15) | -
Cobalt transport in via permease (no H+) | Co2+ [periplasm] → Co2+ [cytosol] | several | - | k141_1216_36 or k141_1902_27 or k141_473_51 | -
Cobalt (Co+2) transport out via proton antiport (periplasm) | Co2+ [cytosol] + H+ [periplasm] → Co2+ [periplasm] + H+ [cytosol] | several | - | k141_1684_100 or k141_678_16 | -
Cobalt II transport via ABC system periplasm I | ATP [cytosol] + Co2+ [periplasm] + H2O [cytosol] → ADP [cytosol] + Co2+ [cytosol] + H+ [cytosol] + Phosphate [cytosol] | several | - | k141_1478_18 or (k141_1478_17 and k141_1478_19 and k141_190_15) | -
Potassium ABC transporter (periplasm) | ATP [cytosol] + H2O [cytosol] + Potassium [periplasm] → ADP [cytosol] + H+ [cytosol] + Potassium [cytosol] + Phosphate [cytosol] | several | 3.6.3.10, 3.6.3.12 | (k141_240_30 and k141_240_31 and k141_240_32) or (k141_240_29 and k141_240_30 and k141_299_38 and k141_299_39) | -
Potassium transport out via proton antiport (periplasm) | H+ [periplasm] + Potassium [cytosol] → H+ [cytosol] + Potassium [periplasm] | several | - | k141_1048_13 or k141_1615_7 or k141_1653_64 or k141_1684_2 or k141_1774_2 or k141_555_21 or k141_966_79 | -
Potassium transport in via proton symport (periplasm) | H+ [periplasm] + Potassium [periplasm] → H+ [cytosol] + Potassium [cytosol] | several | - | k141_127_3 or k141_1469_62 or k141_189_2 or k141_242_36 or (k141_1579_10 and k141_242_36) or (k141_162_59 and k141_242_36) or (k141_242_36 and k141_473_97) or (k141_1579_10 and k141_242_36 and k141_473_97) | -
Manganese (Mn+2) transport out via proton antiport (periplasm) | H+ [periplasm] + Manganese [cytosol] → H+ [cytosol] + Manganese [periplasm] | several | - | k141_1684_100 or k141_678_16 | -
Manganese transport in via permease (no H+) | Manganese [periplasm] → Manganese [cytosol] | several | - | k141_1216_36 | -
Manganese Mn2 transport via ABC system periplasm | ATP [cytosol] + H2O [cytosol] + Manganese [periplasm] → ADP [cytosol] + H+ [cytosol] + Manganese [cytosol] + Phosphate [cytosol] | several | 3.6.3.35 | k141_1696_69 or (k141_1469_52 and k141_1469_53 and k141_1469_54) or (k141_150_3 and k141_150_4 and k141_150_5) or (k141_150_3 and k141_150_4 and k141_150_5 and k141_150_6) | -
Nickle (Ni+2) ABC transporter (periplasm) | ATP [cytosol] + H2O [cytosol] + Nickel [cytosol] → ADP [cytosol] + H+ [cytosol] + Nickel [periplasm] + Phosphate [cytosol] | several | 3.6.3.24 | k141_300_43 or k141_300_44 or k141_300_54 | -
Nickel (+2) transport in via permease (no H+) | Nickel [periplasm] → Nickel [cytosol] | several | - | k141_1902_27 or k141_473_51 | -
Nickle (Ni+2) transport out via proton antiport (periplasm) | H+ [periplasm] + Nickel [cytosol] → H+ [cytosol] + Nickel [periplasm] | several | - | k141_1684_100 or k141_678_16 | -
Nickel transport via ABC system (uptake, periplasm) | ATP [cytosol] + H2O [cytosol] + Nickel [periplasm] → ADP [cytosol] + H+ [cytosol] + Nickel [cytosol] + Phosphate [cytosol] | several | 3.6.3.24 | k141_1478_18 or k141_699_9 or (k141_1017_245 and k141_1239_17 and k141_300_47) or (k141_1478_17 and k141_1478_19 and k141_190_15) or (k141_300_43 and k141_300_44 and k141_300_45 and k141_300_46 and k141_300_47) | -
Nitrite transport in via proton symport, reversible (periplasm) | H+ [periplasm] + Nitrite [periplasm] → H+ [cytosol] + Nitrite [cytosol] | several | - | k141_1048_30 or k141_1369_5 or k141_1766_4 or k141_555_13 | -
Nitrate transport in via nitrite antiport (periplasm) | Nitrite [cytosol] + Nitrate [periplasm] → Nitrite [periplasm] + Nitrate [cytosol] | several | - | k141_1369_5 or k141_555_13 | -
Zinc (Zn+2) ABC transporter, efflux (periplasm) | ATP [cytosol] + H2O [cytosol] + Zinc [cytosol] → ADP [cytosol] + H+ [cytosol] + Phosphate [cytosol] + Zinc [periplasm] | several | 3.6.3.5 | k141_1491_149 or k141_300_54 | -
Zinc transport in via permease (no H+) | Zinc [periplasm] → Zinc [cytosol] | several | - | k141_1216_36 | -
Zinc (Zn+2) transport out via proton antiport (periplasm) | H+ [periplasm] + Zinc [cytosol] → H+ [cytosol] + Zinc [periplasm] | several | - | k141_1684_100 or k141_678_16 | -
Zinc (Zn+2) transport via ABC system (periplasm) | ATP [cytosol] + H2O [cytosol] + Zinc [periplasm] → ADP [cytosol] + H+ [cytosol] + Phosphate [cytosol] + Zinc [cytosol] | several | 3.6.3.5 | k141_1696_69 or (k141_1696_68 and k141_1696_70) or (k141_1469_52 and k141_1469_53 and k141_1469_54) or (k141_1469_54 and k141_190_71 and k141_966_209) or (k141_1696_68 and k141_1696_69 and k141_1696_70) | -

Genes: k141_1169_27, k141_1217_24, k141_300_4, k141_245_64, k141_555_21, k141_1237_53, k141_958_66, k141_300_54, k141_1684_100, k141_678_16, k141_1216_36, k141_1312_11, k141_281_5, k141_804_14, k141_1478_17, k141_1478_19, k141_190_15, k141_1902_27, k141_473_51, k141_1784_14, k141_1491_130, k141_1634_66, k141_1825_9, k141_1478_18, k141_380_10, k141_380_12, k141_380_8, k141_380_9, k141_1477_8, k141_1733_22, k141_482_7, k141_482_8, k141_380_3, k141_380_4, k141_959_27, k141_300_114, k141_150_3, k141_150_4, k141_150_5, k141_150_6, k141_1269_3, k141_1216_10, k141_1491_48, k141_1491_49, k141_958_39, k141_958_41, k141_958_40, k141_804_10, k141_804_11, k141_804_12, k141_1505_4, k141_1505_5, k141_1505_6, k141_1505_7, k141_108_24, k141_1239_17, k141_1653_43, k141_1634_65, k141_499_3, k141_51_122, k141_1216_43, k141_1563_42, k141_473_92, k141_242_3, k141_240_30, k141_240_31, k141_240_32, k141_240_29, k141_299_38, k141_299_39, k141_127_3, k141_1469_62, k141_189_2, k141_242_36, k141_1579_10, k141_162_59, k141_473_97, k141_1048_13, k141_1615_7, k141_1653_64, k141_1684_2, k141_1774_2, k141_966_79, k141_342_112, k141_1469_11, k141_699_9, k141_1391_13, k141_1696_69, k141_1469_52, k141_1469_53, k141_1469_54, k141_1906_44, k141_1684_87, k141_1684_88, k141_1334_1, k141_493_11, k141_493_12, k141_1684_89, k141_1334_2, k141_678_19, k141_1615_14, k141_1653_95, k141_1357_37, k141_494_9, k141_93_13, k141_1156_164, k141_517_8, k141_300_43, k141_300_44, k141_1017_245, k141_300_47, k141_300_45, k141_300_46, k141_1048_30, k141_1369_5, k141_1766_4, k141_555_13, k141_1902_22, k141_300_25, k141_942_1, k141_604_9, k141_1156_101, k141_1156_102, k141_157_11, k141_1156_100, k141_974_23, k141_974_24, k141_974_25, k141_974_26, k141_300_96, k141_243_4, k141_1312_8, k141_1312_9, k141_1312_6, k141_1312_7, k141_1738_7, k141_1738_8, k141_1738_9, k141_959_25, k141_959_26, k141_959_28, k141_107_34, k141_493_3, k141_555_31, k141_1491_149, k141_1696_68, k141_1696_70, k141_190_71, k141_966_209

Subsystem: Inorganic Ion Transport and Metabolism